One subsystem of Path2Models BMID000000141778, a genome-scale metabolic model of Desulfurobacterium thermolithotrophum (strain DSM 11699 / BSA): 10 reactions and 20 genes.
The model assigns no subsystems; reactions are grouped by the KEGG pathway of their KEGG reaction, so a group may be only a fragment of its pathway. Arrows are two-way because the pipeline did not curate directions.

reaction | equation | compartment | EC | gene rule | PMID
1-(5-phospho-D-ribosyl)-ATP:diphosphate phospho-alpha-D-ribosyl-transferase | ATP + 5-phosphoribosyl diphosphate <=> diphosphate(3-) + 1-(5-phospho-D-ribosyl)-ATP | intracellular | 2.4.2.17 | Dester_0021 or Dester_0363 or MetaCyc_GHGF_375_MONOMER | -
Phosphoribosyl-ATP pyrophosphohydrolase | H(+) + diphosphate(3-) + 1-(5-phosphoribosyl)-5'-AMP <=> 1-(5-phospho-D-ribosyl)-ATP + H2O | intracellular | 3.6.1.31 | Dester_1102 or MetaCyc_GHGF_1134_MONOMER | -
5-Amino-2-oxopentanoate:2-oxoglutarate aminotransferase | 3-(imidazol-4-yl)-2-oxopropyl phosphate(2-) + L-glutamate <=> L-histidinol phosphate(1-) + 2-oxoglutarate | intracellular | 2.6.1.9 | Dester_0336 or MetaCyc_GHGF_344_MONOMER | -
L-Histidinol-phosphate phosphohydrolase | L-histidinol(1+) + phosphate <=> L-histidinol phosphate(1-) + H2O | intracellular | 3.1.3.15 | MetaCyc_GHGF_114_MONOMER | -
D-erythro-1-(Imidazol-4-yl)glycerol 3-phosphate hydro-lyase | 3-(imidazol-4-yl)-2-oxopropyl phosphate(2-) + H2O <=> D-erythro-1-(imidazol-4-yl)glycerol 3-phosphate(2-) | intracellular | 4.2.1.19 | Dester_1413 or MetaCyc_GHGF_1452_MONOMER | -
R04558 | H(+) + D-erythro-1-(imidazol-4-yl)glycerol 3-phosphate(2-) + 5-amino-1-(5-phospho-D-ribosyl)imidazole-4-carboxamide(2-) + L-glutamate <=> 5-[(5-phospho-1-deoxy-D-ribulos-1-ylimino)methylamino]-1-(5-phospho-D-ribosyl)imidazole-4-carboxamide + L-glutamine zwitterion | intracellular | 2.4.2.-, 4.1.3.- | Dester_1476 or Dester_0812 or MetaCyc_GHGF_839_MONOMER | -
N-(5'-Phospho-D-ribosylformimino)-5-amino-1- (5''-phospho-D-ribosyl)-4-imidazolecarboxamide ketol-isomerase | 1-(5-phospho-D-ribosyl)-5-[(5-phospho-D-ribosylamino)methylideneamino]imidazole-4-carboxamide(4-) <=> 5-[(5-phospho-1-deoxy-D-ribulos-1-ylimino)methylamino]-1-(5-phospho-D-ribosyl)imidazole-4-carboxamide | intracellular | 5.3.1.16 | Dester_0026 or MetaCyc_GHGF_26_MONOMER or MetaCyc_GHGF_1526_MONOMER | -
1-(5-phospho-D-ribosyl)-AMP 1,6-hydrolase | 1-(5-phospho-D-ribosyl)-5-[(5-phospho-D-ribosylamino)methylideneamino]imidazole-4-carboxamide(4-) <=> 1-(5-phosphoribosyl)-5'-AMP + H2O | intracellular | 3.5.4.19 | Dester_1103 or MetaCyc_GHGF_1135_MONOMER | -
L-histidinal:NAD+ oxidoreductase | H2O + L-histidinal + NAD(+) <=> 2 H(+) + NADH(2-) + L-histidine zwitterion | intracellular | 1.1.1.23 | Dester_0708 or MetaCyc_GHGF_735_MONOMER | -
L-Histidinol:NAD+ oxidoreductase | H(+) + NADH(2-) + L-histidinal <=> L-histidinol(1+) + NAD(+) | intracellular | 1.1.1.23 | Dester_0708 or MetaCyc_GHGF_735_MONOMER | -

Subsystem: Histidine metabolism